B_producta (DriesClose/Validation-PaRMMoSaHN): dopamine degradation
Organism: an organism or community that the file does not name
42 reactions and 5 genes.

reaction | equation | compartment | EC | gene rule | PMID
rxn00196_c0: 2,5-dioxopentanoate:NADP+ 5-oxidoreductase | H2O + NADP + 2,5-Dioxopentanoate <=> 2 H+ + 2-Oxoglutarate + NADPH | cytosol | 1.2.1.3, 1.1.1.70 | OCPOBL_10960 or OCPOBL_13455 | -
rxn00506_c0: Acetaldehyde:NAD+ oxidoreductase | H2O + NAD + Acetaldehyde => 2 H+ + NADH + Acetate | cytosol | 1.2.1.3, 1.1.1.70 | OCPOBL_10960 or OCPOBL_13455 | -
rxn00653_c0: 3-aminopropanal:NAD+ oxidoreductase | 2 H+ + NADH + beta-Alanine <=> H2O + NAD + 3-Aminopropanal | cytosol | 1.2.1.3, 1.1.1.70 | OCPOBL_10960 or OCPOBL_13455 | -
rxn01286_c0: D-Glyceraldehyde:NAD+ oxidoreductase | H2O + NAD + D-Glyceraldehyde => 2 H+ + NADH + Glycerate | cytosol | 1.2.1.3, 1.1.1.70 | OCPOBL_10960 or OCPOBL_13455 | -
rxn01459_c0: 4-Aminobutyraldehyde:NAD+ oxidoreductase | H2O + NADP + 4-Aminobutanal => 2 H+ + NADPH + GABA | cytosol | 1.2.1.3, 1.1.1.70 | OCPOBL_10960 or OCPOBL_13455 | -
rxn01564_c0: Tryptamine:oxygen oxidoreductase(deaminating)(flavin-containing) | H2O + O2 + Tryptamine => H2O2 + NH3 + Indoleacetaldehyde | cytosol | 1.4.3.4, 1.4.3.9 | OCPOBL_01345 or OCPOBL_01800 | -
rxn01937_c0: Indole-3-acetaldehyde:NAD+ oxidoreductase | H2O + NAD + Indoleacetaldehyde <=> 2 H+ + NADH + Indoleacetate | cytosol | 1.2.1.3, 1.1.1.70 | OCPOBL_10960 or OCPOBL_13455 | -
rxn01715_c0: Tyramine:oxygen oxidoreductase(deaminating)(flavin-containing) | H2O + O2 + Tyramine => H2O2 + NH3 + 4-Hydroxyphenylacetaldehyde | cytosol | 1.4.3.4, 1.4.3.9 | OCPOBL_01345 or OCPOBL_01800 | -
rxn01833_c0: Aminoacetone:oxygen oxidoreductase(deaminating)(flavin-containing) | H2O + O2 + Aminoacetone => H2O2 + NH3 + 2-Oxopropanal | cytosol | 1.4.3.4, 1.4.3.9 | OCPOBL_01345 or OCPOBL_01800 | -
rxn01836_c0: 4-[(1R)-2-Amino-1-hydroxyethyl]-1,2-benzenediol:oxygen oxidoreductase(deaminating)(flavin-containing) | H2O + O2 + Arterenol => H2O2 + NH3 + 3,4-Dihydroxymandelaldehyde | cytosol | 1.4.3.4, 1.4.3.9 | OCPOBL_01345 or OCPOBL_01800 | -
rxn03335_c0: 3,4-Dihydroxymandelaldehyde:NAD+ oxidoreductase | H2O + NAD + 3,4-Dihydroxymandelaldehyde <=> 2 H+ + NADH + Dihydroxymandelic acid | cytosol | 1.2.1.3, 1.1.1.70 | OCPOBL_10960 or OCPOBL_13455 | -
rxn01851_c0: 4-aminobutanal:NAD+ 1-oxidoreductase | H2O + NAD + 4-Aminobutanal => 2 H+ + NADH + GABA | cytosol | 1.2.1.3, 1.1.1.70 | OCPOBL_10960 or OCPOBL_13455 | -
rxn01903_c0: Phenethylamine:oxygen oxidoreductase (deaminating) | H2O + O2 + Phenethylamine => H2O2 + NH3 + alpha-Tolualdehyde | cytosol | 1.4.3.4, 1.4.3.9 | OCPOBL_01345 or OCPOBL_01800 | -
rxn02081_c0: 5-Hydroxytryptamine:oxygen oxidoreductase(deaminating)(flavin-containing) | H2O + O2 + Serotonin => H2O2 + NH3 + 5-Hydroxyindoleacetaldehyde | cytosol | 1.4.3.4, 1.4.3.9 | OCPOBL_01345 or OCPOBL_01800 | -
rxn03354_c0: 5-Hydroxyindoleacetaldehyde:NAD+ oxidoreductase | H2O + NAD + 5-Hydroxyindoleacetaldehyde <=> 2 H+ + NADH + 5-Hydroxyindoleacetate | cytosol | 1.2.1.3, 1.1.1.70 | OCPOBL_10960 or OCPOBL_13455 | -
rxn02087_c0: 4-[(1R)-1-Hydroxy-2-(methylamino)ethyl]-1,2-benzenediol:oxygen oxidoreductase(deaminating)(flavin-containing) | H2O + O2 + L-Adrenaline => H2O2 + Methanamine + 3,4-Dihydroxymandelaldehyde | cytosol | 1.4.3.4, 1.4.3.9 | OCPOBL_01345 or OCPOBL_01800 | -
rxn02106_c0: 2-Propyn-1-al:NAD+ oxidoreductase | H2O + NAD + 2-Propyn-1-al <=> 2 H+ + NADH + Propynoate | cytosol | 1.2.1.3, 1.1.1.70 | OCPOBL_10960 or OCPOBL_13455 | -
rxn02122_c0: D-Glucuronolactone:NAD+ oxidoreductase | 2 H2O + NAD + Glucurone => 3 H+ + NADH + D-Glucarate | cytosol | 1.2.1.3, 1.1.1.70 | OCPOBL_10960 or OCPOBL_13455 | -
rxn02350_c0: 4-Trimethylammoniobutanal:NAD+ 1-oxidoreductase | H2O + NAD + 4-Trimethylammoniobutanal <=> 2 H+ + NADH + gamma-butyrobetaine | cytosol | 1.2.1.3, 1.1.1.70 | OCPOBL_10960 or OCPOBL_13455 | -
rxn02729_c0: (S)-Methylmalonate semialdehyde:NAD+ oxidoreductase | H2O + NAD + 3-Oxo-2-methylpropanoate <=> 2 H+ + NADH + Methylmalonate | cytosol | 1.2.1.3, 1.1.1.70 | OCPOBL_10960 or OCPOBL_13455 | -
rxn02826_c0: N-Acetylputrescine:oxygen oxidoreductase(deaminating)(flavin-containing) | H2O + O2 + N-Acetylputrescine => H2O2 + NH3 + N4-Acetylaminobutanal | cytosol | 1.4.3.4, 1.4.3.9 | OCPOBL_01345 or OCPOBL_01800 | -
rxn03423_c0: N4-Acetylaminobutanal:NAD+ oxidoreductase | H2O + NAD + N4-Acetylaminobutanal <=> 2 H+ + NADH + 4-Acetamidobutanoate | cytosol | 1.2.1.3, 1.1.1.70 | OCPOBL_10960 or OCPOBL_13455 | -
rxn02853_c0: Imidazole acetaldehyde:NAD+ oxidoreductase | H2O + NAD + Imidazole acetaldehyde <=> 2 H+ + NADH + 4-Imidazoleacetate | cytosol | 1.2.1.3, 1.1.1.70 | OCPOBL_10960 or OCPOBL_13455 | -
rxn02993_c0: 4-(2-Aminoethyl)-1,2-benzenediol:oxygen oxidoreductase(deaminating)(flavin-containing) | H2O + O2 + Dopamine => H2O2 + NH3 + Protocatechuatealdehyde | cytosol | 1.4.3.4, 1.4.3.9 | OCPOBL_01345 or OCPOBL_01800 | -
rxn02364_c0: 3,4-Dihydroxyphenylacetaldehyde:NAD+ oxidoreductase | H2O + NAD + Protocatechuatealdehyde <=> 2 H+ + NADH + Homoprotocatechuate | cytosol | 1.2.1.3, 1.1.1.70 | OCPOBL_10960 or OCPOBL_13455 | -
rxn03106_c0: 3alpha,7alpha-Dihydroxy-5beta-cholestan-26-al:NAD+ oxidoreductase | H2O + NAD + 3alpha,7alpha-Dihydroxy-5beta-cholestan-26-al <=> 2 H+ + NADH + 3alpha,7alpha-Dihydroxy-5beta-cholestanate | cytosol | 1.2.1.3, 1.1.1.70 | OCPOBL_10960 or OCPOBL_13455 | -
rxn03195_c0: N-Methylhistamine:oxygen oxidoreductase (deaminating) (copper-containing) | H2O + O2 + 3-Methylhistamine => H2O2 + NH3 + Methylimidazoleacetaldehyde | cytosol | 1.4.3.4, 1.4.3.9 | OCPOBL_01345 or OCPOBL_01800 | -
rxn03342_c0: 3-Methoxytyramine:oxygen oxidoreductase (deaminating) (copper-containing) | H2O + O2 + 3-Methoxytyramine => H2O2 + NH3 + 3-Methoxy-4-hydroxyphenylacetaldehyde | cytosol | 1.4.3.4, 1.4.3.9 | OCPOBL_01345 or OCPOBL_01800 | -
rxn03345_c0: L-Normetanephrine:oxygen oxidoreductase (deaminating) (copper-containing) | H2O + O2 + L-Normetanephrine => H2O2 + NH3 + 3-Methoxy-4-hydroxyphenylglycolaldehyde | cytosol | 1.4.3.4, 1.4.3.9 | OCPOBL_01345 or OCPOBL_01800 | -
rxn03343_c0: 3-Methoxy-4-hydroxyphenylglycolaldehyde:NAD+ oxidoreductase | H2O + NAD + 3-Methoxy-4-hydroxyphenylglycolaldehyde <=> 2 H+ + NADH + Vanillylmandelic acid | cytosol | 1.2.1.3, 1.1.1.70 | OCPOBL_10960 or OCPOBL_13455 | -
rxn03346_c0: L-Metanephrine:oxygen oxidoreductase (deaminating) (flavin-containing) | H2O + O2 + L-Metanephrine => H2O2 + Methanamine + 3-Methoxy-4-hydroxyphenylglycolaldehyde | cytosol | 1.4.3.4, 1.4.3.9 | OCPOBL_01345 or OCPOBL_01800 | -
rxn03358_c0: 3-Hydroxykynurenamine:oxygen oxidoreductase(deaminating)(flavin-containing) | O2 + 3-Hydroxykynurenamine => H2O2 + NH3 + Quinoline-4,8-diol | cytosol | 1.4.3.4, 1.4.3.9 | OCPOBL_01345 or OCPOBL_01800 | -
rxn03359_c0: 5-Hydroxykynurenamine:oxygen oxidoreductase(deaminating)(flavin-containing) | O2 + 5-Hydroxykynurenamine => H2O2 + NH3 + Quinoline-4,6-diol | cytosol | 1.4.3.4, 1.4.3.9 | OCPOBL_01345 or OCPOBL_01800 | -
rxn03598_c0: Chloroacetaldehyde:NAD+ oxidoreductase | H2O + NAD + 2-Chloroethanal <=> 2 H+ + NADH + Chloroacetic acid | cytosol | 1.2.1.3, 1.1.1.70 | OCPOBL_10960 or OCPOBL_13455 | -
rxn04234_c0: Aldehyde:NAD+ oxidoreductase | H2O + NAD + Perillaldehyde <=> 2 H+ + NADH + Perillic acid | cytosol | 1.2.1.3, 1.1.1.70 | OCPOBL_10960 or OCPOBL_13455 | -
rxn05946_c0: 3'-Phosphoadenylylsulfate:phenol sulfotransferase | 3-phosphoadenylylsulfate + Phenol => H+ + Adenosine 3-5-bisphosphate + Arylsulfate | cytosol | 2.8.2.1 | OCPOBL_21180 | -
rxn09975_c0: 1-octanal dehydrogenase (NAD+) | H2O + NAD + octanal <=> 2 H+ + NADH + octanoate | cytosol | 1.2.1.3, 1.1.1.70 | OCPOBL_10960 or OCPOBL_13455 | -
rxn19124_c0: fatty aldehyde dehydrogenase | H2O + NAD + 1-Octanal <=> 2 H+ + NADH + octanoate | cytosol | 1.2.1.3, 1.1.1.70 | OCPOBL_10960 or OCPOBL_13455 | -
rxn11875_c0: didemethylcitalopram:oxygen oxidoreductase(deaminating)(flavin-containing) | H2O + O2 + Didemethylcitalopram => H2O2 + NH3 + Citalopram aldehyde | cytosol | 1.4.3.4, 1.4.3.9 | OCPOBL_01345 or OCPOBL_01800 | -
rxn12038_c0: Citalopram:oxygen oxidoreductase(deaminating)(flavin-containing) | H2O + O2 + Citalopram => H2O2 + (CH3)2NH + Citalopram aldehyde | cytosol | 1.4.3.4, 1.4.3.9 | OCPOBL_01345 or OCPOBL_01800 | -
rxn12039_c0: Demethylcitalopram:oxygen oxidoreductase(deaminating)(flavin-containing) | H2O + O2 + Demethylcitalopram => H2O2 + Methanamine + Citalopram aldehyde | cytosol | 1.4.3.4, 1.4.3.9 | OCPOBL_01345 or OCPOBL_01800 | -
rxn33160_c0: 3-Butyn-1-al:NAD+ oxidoreductase | H2O + NAD + 3-Butyn-1-al <=> 2 H+ + NADH + 3-Butynoate | cytosol | 1.2.1.3, 1.1.1.70 | OCPOBL_10960 or OCPOBL_13455 | -